Vancomycin resistance - Paenibacillus polymyxa Sb3-1
KEGG pathway ppoy01502
Organism: Paenibacillus polymyxa Sb3-1 (Prokaryotes > Bacteria > Bacilli > Paenibacillus)
Projected from a reference pathway through KEGG orthologs, so not all of it need apply to this organism.
Class: Human Diseases > Drug resistance: antimicrobial

[Interactions and regulation (reference wiring, genes placed by orthology)]
  Vancomycin is linked to RE92_08460 [vanSB] (relation type not given).
  RE92_08460 [vanSB] activates RE92_01035 [vanRC] by phosphorylation.
  RE92_01035 [vanRC] induces expression of RE92_08980 [vanY].

[Genes]
  RE92_08460: histidine kinase [K18345; EC 2.7.13.3]
  RE92_01035: DeoR faimly transcriptional regulator [K18349]
  RE92_00225: D-alanine--D-alanine ligase [K01921; EC 6.3.2.4]
  ddl (RE92_07980): D-alanine--D-alanine ligase [K01921; EC 6.3.2.4]
  RE92_05570: alanine racemase [K01775; EC 5.1.1.1]
  RE92_20470: UDP-N-acetylmuramoyl-tripeptide--D-alanyl-D-alanine ligase [K01929; EC 6.3.2.10]
  RE92_20475: phospho-N-acetylmuramoyl-pentapeptide-transferase [K01000; EC 2.7.8.13]
  RE92_20490: UDP-diphospho-muramoylpentapeptide beta-N-acetylglucosaminyltransferase [K02563; EC 2.4.1.227]
  RE92_08980: peptidase M15 [K07260; EC 3.4.17.14]
